# De Novo Triacylglycerol Biosynthesis TG(i-20:0/20:0/i-15:0) (SMP0147619)

Organism: Mus musculus
Category: Metabolite Pathway / Metabolic

## Description
A triglyceride (TG, triacylglycerol, TAG, or triacylglyceride) is an ester derived from glycerol and three fatty acids. Triglycerides are the main constituents of body fat in humans and other animals, as well as vegetable fat. They are also present in the blood to enable the bidirectional transference of adipose fat and blood glucose from the liver, and are a major component of human skin oils. (Wikipedia) De novo biosynthesis of triglycerides is also known as the phosphatidic acid pathway, and it is mainly associated with the liver and adipose tissue. All membrane-localized enzymes are coloured dark green in the image. First, dihydroxyacetone phosphate (or glycerone phosphate) from glycolysis is used by the cytosolic enzyme glycerol-3-phosphate dehydrogenase [NAD(+)] to synthesize sn-glycerol 3-phosphate. Second, the mitochondrial outer membrane enzyme glycerol-3-phosphate acyltransferase esterifies an acyl-group to the sn-1 position of sn-glycerol 3-phosphate to form 1-acyl-sn-glycerol 3-phosphate (lysophosphatidic acid or LPA). The next three steps are localized to the endoplasmic reticulum membrane. The enzyme 1-acyl-sn-glycerol-3-phosphate acyltransferase converts LPA into phosphatidic acid (1,2-diacyl-sn-glycerol 3-phosphate) by esterifying an acyl-group to the sn-2 position of the glycerol backbone. Next, magnesium-dependent phosphatidate phosphatase catalyzes the conversion of phosphatidic acid into diacylglycerol. Last, the enzyme diacylglycerol O-acyltransferase synthesizes triacylglycerol from diacylglycerol and a fatty acyl-CoA.

## Reactions among these elements
1. Dihydroxyacetone phosphate + NADH => Glycerol 3-phosphate + NAD; enzyme: Glycerol-3-phosphate dehydrogenase [NAD(+)], cytoplasmic (Gpd1)
2. Isoeicosanoyl-CoA + Glycerol 3-phosphate => Coenzyme A + LysoPA(i-20:0/0:0); enzyme: Glycerol-3-phosphate acyltransferase (Gpam)
3. LysoPA(i-20:0/0:0) + Eicosanoyl-CoA => Coenzyme A + PA(i-20:0/20:0); enzyme: 1-Acyl-sn-glycerol-3-phosphate acyltransferase
4. PA(i-20:0/20:0) + Water => DG(i-20:0/20:0/0:0) + Phosphate; enzyme: Phosphatidate phosphatase
5. DG(i-20:0/20:0/0:0) + Isopentadecanoyl-CoA => TG(i-20:0/20:0/i-15:0) + Coenzyme A; enzyme: Diacylglycerol O-acyltransferase

## Proteins
Glycerol-3-phosphate dehydrogenase [NAD(+)], cytoplasmic (Gpd1, P13707)

## Metabolites
Coenzyme A; DG(i-20:0/20:0/0:0); Dihydroxyacetone phosphate; Eicosanoyl-CoA; Glycerol 3-phosphate; Hydrogen Ion; Isoeicosanoyl-CoA; Isopentadecanoyl-CoA; LysoPA(i-20:0/0:0); NAD; NADH; PA(i-20:0/20:0); Phosphate; TG(i-20:0/20:0/i-15:0); Water

## References
PMID 3027100, PMID 3755721, PMID 3015943, PMID 1721057, PMID 16682971, PMID 16141072, PMID 9299423, PMID 14656967, PMID 15367102, PMID 11792863, PMID 11138012, PMID 9789033